NT5011 (franciscozorrilla/melanie_screen_GEMs): Exchange and demand reactions
Organism: an organism or community that the file does not name
180 reactions.

Boundary reactions, extracellular space, both ways: D-Glucose; H2O; H+; 2-Phosphoglycolate; L-Leucine; 3-Methylbutanoic acid; 4-Hydroxybenzoate; L-Alanine; Chloride; 6-Phospho-D-gluconate; Dextrin; L-Arabinose; Alpha-L-Arabinan (3 subunits); Acetoacetate; Acetaldehyde; N-Acetyl-D-glucosamine; Acetate; Choline; N-Acetyl-D-mannosamine; N-Acetylneuraminate; Phosphate; Riboflavin; R Acetoin; Ammonium; D-Alanyl-D-alanine; D-Alanine; L-Glutamine; Glycine; L-Threonine; L-Arginine; Cys-Gly; Maltose; Maltotriose; Starch n=1200 repeat units (300 repeat units amylose, 900 repeat units amylopectin, corresponds to potatoe starch); Amylose (n=300 repeat units, alpha-1,4-glc); N-Acetyl-D-glucosamine(anhydrous)N-Acetylmuramic acid; Fe3+; L-Lysine; Ornithine; L-Aspartate; Potassium; L-Proline; Cellobiose; Methanol; Butanesulfonate; Butyrate (n-C4:0); Calcium; 1,5-Diaminopentane; Cellulose (n=4 repeating units); Citrate; Magnesium; Mn2+; Co2+; Zinc; Succinate; Formate; CO2; Cytosine; Cu2+; O2; L-Glutamate; Dihydroxyacetone; Deoxyribose; D-Serine; DTMP; Celluose (n=500 repeating units, beta-1,4 glc); D-Galacturonate; Ethanolamine; Ethanol; H2; Fe2+; Enterochelin; Fe-enterobactin; D-Fructose; Sn-Glycero-3-phosphoethanolamine; D-Galactose; Beta D-Galactose; Galactomannan(n=4 repeat units mannose, alpha-1,4 man); Galactomannan (n=600 repeat units mannose, alpha-1,4 man); Galactomannan(n=6 repeat units mannose, alpha-1,4 man); Galactitol; D-Glucosamine; Reduced glutathione; Glucomannan (n=4 repeat units, glc beta-1,4 man); Glucomannan (n=600 repeat units, glc beta-1,4 man); Glucomannan (n=6 repeat units, glc beta-1,4 man); D-Glucuronate; Beta-1,3/1,4-glucan (Barley, n=1500, Glc beta1->3,4 Glc); Beta-1,3/1,4-glucan (Barley, n=6, Glc beta1->3,4 Glc); Beta-1,3/1,4-glucan (Barley, n=4, Glc beta1->3,4 Glc); Glycerol 3-phosphate; D-Glyceraldehyde; Glycine betaine; Glycerol 2-phosphate; Glycolate; Glycogen (n=1500 repeat units) (glc alpha 1,4/6 glc); Glycerol; Oxidized glutathione; Hydrogen peroxide; Guanine; Hydrogen sulfide; Protoheme; L-Histidine; Hypoxanthine; Taurine; L-Isoleucine; Myo-Inositol; Alpha L Arabinan; Lactose; L-Cysteate; Laminaribiose; Maltoheptaose; Maltohexaose; Maltopentaose; Maltotetraose; D-Mannose; 2(alpha-D-Mannosyl)-D-glycerate; Mannotetraose; Two linked disacharide pentapeptide murein units (uncrosslinked, middle of chain); Two disacharide linked murein units, pentapeptide crosslinked tetrapeptide (A2pm->D-ala) (middle of chain); Two disacharide linked murein units, pentapeptide corsslinked tripeptide (A2pm->A2pm) (middle of chain); Three linked disacharide pentapeptide murein units (uncrosslinked, middle of chain); Three disacharide linked murein units (pentapeptide crosslinked tetrapeptide (A2pm->D-ala) tetrapeptide corsslinked tetrapeptide (A2pm->D-ala)) (middle of chain); Two disacharide linked murein units, tetrapeptide corsslinked tetrapeptide (A2pm->D-ala) (middle of chain); Three disacharide linked murein units (tetrapeptide crosslinked tetrapeptide (A2pm->D-ala) & tetrapeptide corsslinked tetrapeptide (A2pm->D-ala)) (middle of chain); Two linked disacharide pentapeptide and tetrapeptide murein units (uncrosslinked, middle of chain); Two linked disacharide tetrapeptide murein units (uncrosslinked, middle of chain); Two linked disacharide tetrapeptide and tripeptide murein units (uncrosslinked, middle of chain); Two linked disacharide pentapeptide and tripeptide murein units (uncrosslinked, middle of chain); Melibiose; L-Methionine; L Methionine S oxide; L methionine R oxide; D-Mannitol; Molybdate; Undecaprenyl-diphospho-N-acetylmuramoyl-(N-acetylglucosamine)-L-ala-D-glu-meso-2,6-diaminopimeloyl-D-ala-D-ala; Undecaprenyl diphosphate; Nitrite; Nitrate; Nitric oxide; Undecaprenyl diphosphate galactose-rhamnose-mannose-abequose-acetyl; Propionate (n-C3:0); L-Prolinylglycine; Putrescine; Pullulan (n=1200 repeat units, alpha-1,4 and alph-1,6 bounds); Pyruvate; Sulfate; L-Valine; Raffinose; Spermidine.

Boundary reactions, extracellular space, both ways: Urea; D-Ribose; Salmochelin-S4-Fe-III; Salmochelin-S4; D-Sorbitol; Sulfite; Sulfur; Sucrose; L-tartrate; Toluene; Trehalose; Thiosulfate; Undecaprenyl phosphate; Uracil; Xanthine; Xylan (12 backbone units, 3 glcur side chain); Xylan (4 backbone units, 1 glcur side chain); Xylan (8 backbone units, 2 glcur side chain); Xylotriose; D-Xylose; Xylobiose; L-Xylulose.

Boundary reactions, cytosol, leaves the system: P-Cresol; 4-Hydroxy-benzyl alcohol; 5'-deoxyribose; Aminoacetaldehyde; Bis-molybdopterin guanine dinucleotide; Lipoate (protein bound); (2R,4S)-2-methyl-2,3,3,4-tetrahydroxytetrahydrofuran; Siroheme.